Transport [c, ce] in Saccharomyces cerevisiae S288C
Subsystem of The Consensus Genome-Scale Metabolic Model of Yeast (hongzhonglu/digital_cell_course), a genome-scale metabolic model of Saccharomyces cerevisiae S288C. It holds 31 reactions and 8 genes.

reaction | equation | compartment | EC | gene rule | PMID
r_1543: (1->3)-beta-D-glucan transport | (1->3)-beta-D-glucan [cell envelope] <-> (1->3)-beta-D-glucan [cytoplasm] | several | - | - | -
r_1684: choline transport | choline [cell envelope] <-> choline [cytoplasm] | several | - | HNM1 [YGL077C] or PNS1 [YOR161C] | -
r_3601: ATP transport, cytoplasm-cell envelope | ATP [cytoplasm] <-> ATP [cell envelope] | several | - | - | -
r_3602: ADP transport, cytoplasm-cell envelope | ADP [cytoplasm] <-> ADP [cell envelope] | several | - | - | -
r_3603: H+ transport, cytoplasm-cell envelope | H+ [cytoplasm] <-> H+ [cell envelope] | several | - | - | -
r_3604: H2O transport, cytoplasm-cell envelope | H2O [cytoplasm] <-> H2O [cell envelope] | several | - | AQY2 [YLL052C] or YLL053C or AQY1 [YPR192W] | -
r_3605: phosphate transport, cytoplasm-cell envelope | phosphate [cytoplasm] <-> phosphate [cell envelope] | several | - | PHO87 [YCR037C] or PHO90 [YJL198W] or PHO84 [YML123C] | -
r_3608: palmitate transport, cell envelope-cytoplasm | palmitate [cell envelope] <-> palmitate [cytoplasm] | several | - | - | -
r_3609: palmitoleate transport, cell envelope-cytoplasm | palmitoleate [cell envelope] <-> palmitoleate [cytoplasm] | several | - | - | -
r_3610: stearate transport, cell envelope-cytoplasm | stearate [cell envelope] <-> stearate [cytoplasm] | several | - | - | -
r_3611: oleate transport, cell envelope-cytoplasm | oleate [cell envelope] <-> oleate [cytoplasm] | several | - | - | -
r_3612: icosanoyl-CoA transport, cell envelope-cytoplasm | icosanoyl-CoA [cell envelope] <-> icosanoyl-CoA [cytoplasm] | several | - | - | -
r_3613: docosanoyl-CoA transport, cell envelope-cytoplasm | docosanoyl-CoA [cell envelope] <-> docosanoyl-CoA [cytoplasm] | several | - | - | -
r_3614: tetracosanoyl-CoA transport, cell envelope-cytoplasm | tetracosanoyl-CoA [cell envelope] <-> tetracosanoyl-CoA [cytoplasm] | several | - | - | -
r_3615: hexacosanoyl-CoA transport, cell envelope-cytoplasm | hexacosanoyl-CoA [cell envelope] <-> hexacosanoyl-CoA [cytoplasm] | several | - | - | -
r_3616: 1-phosphatidyl-1D-myo-inositol 4,5-bisphosphate (1-16:0, 2-16:1) transport, cell envelope-cytoplasm | 1-phosphatidyl-1D-myo-inositol 4,5-bisphosphate (1-16:0, 2-16:1) [cell envelope] <-> 1-phosphatidyl-1D-myo-inositol 4,5-bisphosphate (1-16:0, 2-16:1) [cytoplasm] | several | - | - | -
r_3617: 1-phosphatidyl-1D-myo-inositol 4,5-bisphosphate (1-16:1, 2-16:1) transport, cell envelope-cytoplasm | 1-phosphatidyl-1D-myo-inositol 4,5-bisphosphate (1-16:1, 2-16:1) [cell envelope] <-> 1-phosphatidyl-1D-myo-inositol 4,5-bisphosphate (1-16:1, 2-16:1) [cytoplasm] | several | - | - | -
r_3618: 1-phosphatidyl-1D-myo-inositol 4,5-bisphosphate (1-18:0, 2-16:1) transport, cell envelope-cytoplasm | 1-phosphatidyl-1D-myo-inositol 4,5-bisphosphate (1-18:0, 2-16:1) [cell envelope] <-> 1-phosphatidyl-1D-myo-inositol 4,5-bisphosphate (1-18:0, 2-16:1) [cytoplasm] | several | - | - | -
r_3619: 1-phosphatidyl-1D-myo-inositol 4,5-bisphosphate (1-18:1, 2-16:1) transport, cell envelope-cytoplasm | 1-phosphatidyl-1D-myo-inositol 4,5-bisphosphate (1-18:1, 2-16:1) [cell envelope] <-> 1-phosphatidyl-1D-myo-inositol 4,5-bisphosphate (1-18:1, 2-16:1) [cytoplasm] | several | - | - | -
r_3620: 1-phosphatidyl-1D-myo-inositol 4,5-bisphosphate (1-16:0, 2-18:1) transport, cell envelope-cytoplasm | 1-phosphatidyl-1D-myo-inositol 4,5-bisphosphate (1-16:0, 2-18:1) [cell envelope] <-> 1-phosphatidyl-1D-myo-inositol 4,5-bisphosphate (1-16:0, 2-18:1) [cytoplasm] | several | - | - | -
r_3621: 1-phosphatidyl-1D-myo-inositol 4,5-bisphosphate (1-16:1, 2-18:1) transport, cell envelope-cytoplasm | 1-phosphatidyl-1D-myo-inositol 4,5-bisphosphate (1-16:1, 2-18:1) [cell envelope] <-> 1-phosphatidyl-1D-myo-inositol 4,5-bisphosphate (1-16:1, 2-18:1) [cytoplasm] | several | - | - | -
r_3622: 1-phosphatidyl-1D-myo-inositol 4,5-bisphosphate (1-18:0, 2-18:1) transport, cell envelope-cytoplasm | 1-phosphatidyl-1D-myo-inositol 4,5-bisphosphate (1-18:0, 2-18:1) [cell envelope] <-> 1-phosphatidyl-1D-myo-inositol 4,5-bisphosphate (1-18:0, 2-18:1) [cytoplasm] | several | - | - | -
r_3623: 1-phosphatidyl-1D-myo-inositol 4,5-bisphosphate (1-18:1, 2-18:1) transport, cell envelope-cytoplasm | 1-phosphatidyl-1D-myo-inositol 4,5-bisphosphate (1-18:1, 2-18:1) [cell envelope] <-> 1-phosphatidyl-1D-myo-inositol 4,5-bisphosphate (1-18:1, 2-18:1) [cytoplasm] | several | - | - | -
r_3624: 1-phosphatidyl-1D-myo-inositol 4-phosphate (1-16:0, 2-16:1) transport, cell envelope-cytoplasm | 1-phosphatidyl-1D-myo-inositol 4-phosphate (1-16:0, 2-16:1) [cell envelope] <-> 1-phosphatidyl-1D-myo-inositol 4-phosphate (1-16:0, 2-16:1) [cytoplasm] | several | - | - | -
r_3625: 1-phosphatidyl-1D-myo-inositol 4-phosphate (1-16:1, 2-16:1) transport, cell envelope-cytoplasm | 1-phosphatidyl-1D-myo-inositol 4-phosphate (1-16:1, 2-16:1) [cell envelope] <-> 1-phosphatidyl-1D-myo-inositol 4-phosphate (1-16:1, 2-16:1) [cytoplasm] | several | - | - | -
r_3626: 1-phosphatidyl-1D-myo-inositol 4-phosphate (1-18:0, 2-16:1) transport, cell envelope-cytoplasm | 1-phosphatidyl-1D-myo-inositol 4-phosphate (1-18:0, 2-16:1) [cell envelope] <-> 1-phosphatidyl-1D-myo-inositol 4-phosphate (1-18:0, 2-16:1) [cytoplasm] | several | - | - | -
r_3627: 1-phosphatidyl-1D-myo-inositol 4-phosphate (1-18:1, 2-16:1) transport, cell envelope-cytoplasm | 1-phosphatidyl-1D-myo-inositol 4-phosphate (1-18:1, 2-16:1) [cell envelope] <-> 1-phosphatidyl-1D-myo-inositol 4-phosphate (1-18:1, 2-16:1) [cytoplasm] | several | - | - | -
r_3628: 1-phosphatidyl-1D-myo-inositol 4-phosphate (1-16:0, 2-18:1) transport, cell envelope-cytoplasm | 1-phosphatidyl-1D-myo-inositol 4-phosphate (1-16:0, 2-18:1) [cell envelope] <-> 1-phosphatidyl-1D-myo-inositol 4-phosphate (1-16:0, 2-18:1) [cytoplasm] | several | - | - | -
r_3629: 1-phosphatidyl-1D-myo-inositol 4-phosphate (1-16:1, 2-18:1) transport, cell envelope-cytoplasm | 1-phosphatidyl-1D-myo-inositol 4-phosphate (1-16:1, 2-18:1) [cell envelope] <-> 1-phosphatidyl-1D-myo-inositol 4-phosphate (1-16:1, 2-18:1) [cytoplasm] | several | - | - | -
r_3630: 1-phosphatidyl-1D-myo-inositol 4-phosphate (1-18:0, 2-18:1) transport, cell envelope-cytoplasm | 1-phosphatidyl-1D-myo-inositol 4-phosphate (1-18:0, 2-18:1) [cell envelope] <-> 1-phosphatidyl-1D-myo-inositol 4-phosphate (1-18:0, 2-18:1) [cytoplasm] | several | - | - | -
r_3631: 1-phosphatidyl-1D-myo-inositol 4-phosphate (1-18:1, 2-18:1) transport, cell envelope-cytoplasm | 1-phosphatidyl-1D-myo-inositol 4-phosphate (1-18:1, 2-18:1) [cell envelope] <-> 1-phosphatidyl-1D-myo-inositol 4-phosphate (1-18:1, 2-18:1) [cytoplasm] | several | - | - | -